allOutput (diCenzo-GC/S_meliloti_pSymA_swapping): Reactions with no subsystem (part 2 of 4)
Organism: an organism or community that the file does not name
453 reactions and 370 genes.

reaction | equation | compartment | EC | gene rule | PMID
rxn05441_c0: 9-methyl-trans-dec-2-enoyl-ACP:NAD+ oxidoreductase (A-specific) | NADH + H+ + 9-methyl-trans-dec-2-enoyl-ACP -> NAD + 9-methyl-decanoyl-ACP | cytosol | 1.3.1.0 | (Annotated_BL225C.CDS.7655 or Annotated_BL225C.CDS.10487) or (Annotated_BL225C.CDS.11282) | -
rxn05440_c0: 7-methyl-trans-oct-2-enoyl-ACP:NAD+ oxidoreductase (A-specific) | NADH + H+ + 7-methyl-trans-oct-2-enoyl-ACP -> NAD + 7-methyl-octanoyl-ACP | cytosol | 1.3.1.0 | (Annotated_BL225C.CDS.7655 or Annotated_BL225C.CDS.10487) or (Annotated_BL225C.CDS.11282) | -
rxn05439_c0: 5-methyl-trans-hex-2-enoyl-ACP:NAD+ oxidoreductase (A-specific) | NADH + H+ + 5-methyl-trans-hex-2-enoyl-ACP -> NAD + 5-methyl-hexanoyl-ACP | cytosol | 1.3.1.0 | (Annotated_BL225C.CDS.7655 or Annotated_BL225C.CDS.10487) or (Annotated_BL225C.CDS.11282) | -
rxnNDBS8: Nod factor sulfotransferase | cpdNFIM7 + 3-phosphoadenylylsulfate <-> cpdNodF + Adenosine 3-5-bisphosphate | cytosol | - | Annotated_BL225C.CDS.11557 | -
rxn00137_c0: Adenosine 3',5'-bisphosphate 3'(2')-phosphohydrolase | H2O + Adenosine 3-5-bisphosphate -> H+ + Phosphate + AMP | cytosol | 3.1.3.7 | Annotated_BL225C.CDS.12659 or Annotated_BL225C.CDS.9443 | -
rxn05360_c0: 4-methyl-3-oxo-hexanoyl-ACP:NADP+ oxidoreductase | NADPH + H+ + 4-methyl-3-oxo-hexanoyl-ACP <-> NADP + 4-methyl-3-hydroxy-hexanoyl-ACP | cytosol | 1.1.1.0 | (Annotated_BL225C.CDS.9974 or Annotated_BL225C.CDS.7476 or Annotated_BL225C.CDS.8579 or Annotated_BL225C.CDS.12239 or Annotated_BL225C.CDS.11895 or Annotated_BL225C.CDS.11781 or Annotated_BL225C.CDS.9510 or Annotated_BL225C.CDS.10534 or Annotated_BL225C.CDS.10604 or Annotated_BL225C.CDS.8758 or Annotated_BL225C.CDS.9282 or Annotated_BL225C.CDS.7908 or Annotated_BL225C.CDS.10198 or Annotated_BL225C.CDS.9513 or Annotated_BL225C.CDS.13631 or Annotated_BL225C.CDS.11763 or Annotated_BL225C.CDS.13170 or Annotated_BL225C.CDS.9484 or Annotated_BL225C.CDS.11895 or Annotated_BL225C.CDS.8583 or Annotated_BL225C.CDS.7583) or (Annotated_BL225C.CDS.10952 or Annotated_BL225C.CDS.11645 or Annotated_BL225C.CDS.3958) | -
rxn05361_c0: 4-methyl-3-hydroxy-hexanoyl-ACP hydro-lyase | 4-methyl-3-hydroxy-hexanoyl-ACP <-> H2O + 4-methyl-trans-hex-2-enoyl-ACP | cytosol | 4.2.1.0 | Annotated_BL225C.CDS.8276 or Annotated_BL225C.CDS.8886 | -
rxn05362_c0: 4-methyl-trans-hex-2-enoyl-ACP:NADP+ oxidoreductase (A-specific) | NADPH + H+ + 4-methyl-trans-hex-2-enoyl-ACP -> NADP + 4-methyl-hexanoyl-ACP | cytosol | 1.3.1.0 | Annotated_BL225C.CDS.12904 | -
rxn05363_c0: 4-methyl-hexanoyl-ACP:malonyl-[acyl-carrier-protein] C-acyltransferase (decarboxylating) | H+ + Malonyl-acyl-carrierprotein- + 4-methyl-hexanoyl-ACP -> CO2 + ACP + 6-methyl-3-oxo-octanoyl-ACP | cytosol | 2.3.1.0 | (Annotated_BL225C.CDS.7989 and (Annotated_BL225C.CDS.7910 or Annotated_BL225C.CDS.8884 or Annotated_BL225C.CDS.8885)) or Annotated_BL225C.CDS.10488 | -
rxn05364_c0: 6-methyl-3-oxo-octanoyl-ACP:NADP+ oxidoreductase | NADPH + H+ + 6-methyl-3-oxo-octanoyl-ACP <-> NADP + 6-methyl-3-hydroxy-octanoyl-ACP | cytosol | 1.1.1.0 | (Annotated_BL225C.CDS.9974 or Annotated_BL225C.CDS.7476 or Annotated_BL225C.CDS.8579 or Annotated_BL225C.CDS.12239 or Annotated_BL225C.CDS.11895 or Annotated_BL225C.CDS.11781 or Annotated_BL225C.CDS.9510 or Annotated_BL225C.CDS.10534 or Annotated_BL225C.CDS.10604 or Annotated_BL225C.CDS.8758 or Annotated_BL225C.CDS.9282 or Annotated_BL225C.CDS.7908 or Annotated_BL225C.CDS.10198 or Annotated_BL225C.CDS.9513 or Annotated_BL225C.CDS.13631 or Annotated_BL225C.CDS.11763 or Annotated_BL225C.CDS.13170 or Annotated_BL225C.CDS.9484 or Annotated_BL225C.CDS.11895 or Annotated_BL225C.CDS.8583 or Annotated_BL225C.CDS.7583) or (Annotated_BL225C.CDS.10952 or Annotated_BL225C.CDS.11645 or Annotated_BL225C.CDS.3958) | -
rxn05365_c0: 6-methyl-3-hydroxy-octanoyl-ACP hydro-lyase | 6-methyl-3-hydroxy-octanoyl-ACP <-> H2O + 6-methyl-trans-oct-2-enoyl-ACP | cytosol | 4.2.1.0 | Annotated_BL225C.CDS.8276 or Annotated_BL225C.CDS.8886 | -
rxn05366_c0: 6-methyl-trans-oct-2-enoyl-ACP:NADP+ oxidoreductase (A-specific) | NADPH + H+ + 6-methyl-trans-oct-2-enoyl-ACP -> NADP + 6-methyl-octanoyl-ACP | cytosol | 1.3.1.0 | Annotated_BL225C.CDS.12904 | -
rxn05367_c0: 6-methyl-octanoyl-ACP:malonyl-[acyl-carrier-protein] C-acyltransferase (decarboxylating) | H+ + Malonyl-acyl-carrierprotein- + 6-methyl-octanoyl-ACP -> CO2 + ACP + 8-methyl-3-oxo-decanoyl-ACP | cytosol | 2.3.1.0 | (Annotated_BL225C.CDS.7989 and (Annotated_BL225C.CDS.7910 or Annotated_BL225C.CDS.8884 or Annotated_BL225C.CDS.8885)) or Annotated_BL225C.CDS.10488 | -
rxn05368_c0: 8-methyl-3-oxo-decanoyl-ACP:NADP+ oxidoreductase | NADPH + H+ + 8-methyl-3-oxo-decanoyl-ACP <-> NADP + 8-methyl-3-hydroxy-decanoyl-ACP | cytosol | 1.1.1.0 | (Annotated_BL225C.CDS.9974 or Annotated_BL225C.CDS.7476 or Annotated_BL225C.CDS.8579 or Annotated_BL225C.CDS.12239 or Annotated_BL225C.CDS.11895 or Annotated_BL225C.CDS.11781 or Annotated_BL225C.CDS.9510 or Annotated_BL225C.CDS.10534 or Annotated_BL225C.CDS.10604 or Annotated_BL225C.CDS.8758 or Annotated_BL225C.CDS.9282 or Annotated_BL225C.CDS.7908 or Annotated_BL225C.CDS.10198 or Annotated_BL225C.CDS.9513 or Annotated_BL225C.CDS.13631 or Annotated_BL225C.CDS.11763 or Annotated_BL225C.CDS.13170 or Annotated_BL225C.CDS.9484 or Annotated_BL225C.CDS.11895 or Annotated_BL225C.CDS.8583 or Annotated_BL225C.CDS.7583) or (Annotated_BL225C.CDS.10952 or Annotated_BL225C.CDS.11645 or Annotated_BL225C.CDS.3958) | -
rxn05369_c0: 8-methyl-3-hydroxy-decanoyl-ACP hydro-lyase | 8-methyl-3-hydroxy-decanoyl-ACP <-> H2O + 8-methyl-trans-dec-2-enoyl-ACP | cytosol | 4.2.1.0 | Annotated_BL225C.CDS.8276 or Annotated_BL225C.CDS.8886 | -
rxn05370_c0: 8-methyl-trans-dec-2-enoyl-ACP:NADP+ oxidoreductase (A-specific) | NADPH + H+ + 8-methyl-trans-dec-2-enoyl-ACP -> NADP + 8-methyl-decanoyl-ACP | cytosol | 1.3.1.0 | Annotated_BL225C.CDS.12904 | -
rxn05371_c0: 8-methyl-decanoyl-ACP:malonyl-[acyl-carrier-protein] C-acyltransferase (decarboxylating) | H+ + Malonyl-acyl-carrierprotein- + 8-methyl-decanoyl-ACP -> CO2 + ACP + 10-methyl-3-oxo-dodecanoyl-ACP | cytosol | 2.3.1.0 | (Annotated_BL225C.CDS.7989 and (Annotated_BL225C.CDS.7910 or Annotated_BL225C.CDS.8884 or Annotated_BL225C.CDS.8885)) or Annotated_BL225C.CDS.10488 | -
rxn05372_c0: 10-methyl-3-oxo-dodecanoyl-ACP:NADP+ oxidoreductase | NADPH + H+ + 10-methyl-3-oxo-dodecanoyl-ACP <-> NADP + 10-methyl-3-hydroxy-dodecanoyl-ACP | cytosol | 1.1.1.0 | (Annotated_BL225C.CDS.9974 or Annotated_BL225C.CDS.7476 or Annotated_BL225C.CDS.8579 or Annotated_BL225C.CDS.12239 or Annotated_BL225C.CDS.11895 or Annotated_BL225C.CDS.11781 or Annotated_BL225C.CDS.9510 or Annotated_BL225C.CDS.10534 or Annotated_BL225C.CDS.10604 or Annotated_BL225C.CDS.8758 or Annotated_BL225C.CDS.9282 or Annotated_BL225C.CDS.7908 or Annotated_BL225C.CDS.10198 or Annotated_BL225C.CDS.9513 or Annotated_BL225C.CDS.13631 or Annotated_BL225C.CDS.11763 or Annotated_BL225C.CDS.13170 or Annotated_BL225C.CDS.9484 or Annotated_BL225C.CDS.11895 or Annotated_BL225C.CDS.8583 or Annotated_BL225C.CDS.7583) or (Annotated_BL225C.CDS.10952 or Annotated_BL225C.CDS.11645 or Annotated_BL225C.CDS.3958) | -
rxn05373_c0: 10-methyl-3-hydroxy-dodecanoyl-ACP hydro-lyase | 10-methyl-3-hydroxy-dodecanoyl-ACP <-> H2O + 10-methyl-trans-dodec-2-enoyl-ACP | cytosol | 4.2.1.0 | Annotated_BL225C.CDS.8276 or Annotated_BL225C.CDS.8886 | -
rxn05374_c0: 10-methyl-trans-dodec-2-enoyl-ACP:NADP+ oxidoreductase (A-specific) | NADPH + H+ + 10-methyl-trans-dodec-2-enoyl-ACP -> NADP + 10-methyl-dodecanoyl-ACP | cytosol | 1.3.1.0 | Annotated_BL225C.CDS.12904 | -
rxn05375_c0: 10-methyl-dodecanoyl-ACP:malonyl-[acyl-carrier-protein] C-acyltransferase (decarboxylating) | H+ + Malonyl-acyl-carrierprotein- + 10-methyl-dodecanoyl-ACP -> CO2 + ACP + 12-methyl-3-oxo-tetra-decanoyl-ACP | cytosol | 2.3.1.0 | (Annotated_BL225C.CDS.7989 and (Annotated_BL225C.CDS.7910 or Annotated_BL225C.CDS.8884 or Annotated_BL225C.CDS.8885)) or Annotated_BL225C.CDS.10488 | -
rxn05376_c0: 12-methyl-3-oxo-tetra-decanoyl-ACP:NADP+ oxidoreductase | NADPH + H+ + 12-methyl-3-oxo-tetra-decanoyl-ACP <-> NADP + 12-methyl-3-hydroxy-tetra-decanoyl-ACP | cytosol | 1.1.1.0 | (Annotated_BL225C.CDS.9974 or Annotated_BL225C.CDS.7476 or Annotated_BL225C.CDS.8579 or Annotated_BL225C.CDS.12239 or Annotated_BL225C.CDS.11895 or Annotated_BL225C.CDS.11781 or Annotated_BL225C.CDS.9510 or Annotated_BL225C.CDS.10534 or Annotated_BL225C.CDS.10604 or Annotated_BL225C.CDS.8758 or Annotated_BL225C.CDS.9282 or Annotated_BL225C.CDS.7908 or Annotated_BL225C.CDS.10198 or Annotated_BL225C.CDS.9513 or Annotated_BL225C.CDS.13631 or Annotated_BL225C.CDS.11763 or Annotated_BL225C.CDS.13170 or Annotated_BL225C.CDS.9484 or Annotated_BL225C.CDS.11895 or Annotated_BL225C.CDS.8583 or Annotated_BL225C.CDS.7583) or (Annotated_BL225C.CDS.10952 or Annotated_BL225C.CDS.11645 or Annotated_BL225C.CDS.3958) | -
rxn05377_c0: 12-methyl-3-hydroxy-tetra-decanoyl-ACP hydro-lyase | 12-methyl-3-hydroxy-tetra-decanoyl-ACP <-> H2O + 12-methyl-trans-tetra-dec-2-enoyl-ACP | cytosol | 4.2.1.0 | Annotated_BL225C.CDS.8276 or Annotated_BL225C.CDS.8886 | -
rxn05378_c0: 12-methyl-trans-tetra-dec-2-enoyl-ACP:NADP+ oxidoreductase (A-specific) | NADPH + H+ + 12-methyl-trans-tetra-dec-2-enoyl-ACP -> NADP + 12-methyl-tetra-decanoyl-ACP | cytosol | 1.3.1.0 | Annotated_BL225C.CDS.12904 | -
rxn05379_c0: 12-methyl-tetra-decanoyl-ACP:malonyl-[acyl-carrier-protein] C-acyltransferase (decarboxylating) | H+ + Malonyl-acyl-carrierprotein- + 12-methyl-tetra-decanoyl-ACP -> CO2 + ACP + 14-methyl-3-oxo-hexa-decanoyl-ACP | cytosol | 2.3.1.0 | (Annotated_BL225C.CDS.7989 and (Annotated_BL225C.CDS.7910 or Annotated_BL225C.CDS.8884 or Annotated_BL225C.CDS.8885)) or Annotated_BL225C.CDS.10488 | -
rxn05380_c0: 14-methyl-3-oxo-hexa-decanoyl-ACP:NADP+ oxidoreductase | NADPH + H+ + 14-methyl-3-oxo-hexa-decanoyl-ACP <-> NADP + 14-methyl-3-hydroxy-hexa-decanoyl-ACP | cytosol | 1.1.1.0 | (Annotated_BL225C.CDS.9974 or Annotated_BL225C.CDS.7476 or Annotated_BL225C.CDS.8579 or Annotated_BL225C.CDS.12239 or Annotated_BL225C.CDS.11895 or Annotated_BL225C.CDS.11781 or Annotated_BL225C.CDS.9510 or Annotated_BL225C.CDS.10534 or Annotated_BL225C.CDS.10604 or Annotated_BL225C.CDS.8758 or Annotated_BL225C.CDS.9282 or Annotated_BL225C.CDS.7908 or Annotated_BL225C.CDS.10198 or Annotated_BL225C.CDS.9513 or Annotated_BL225C.CDS.13631 or Annotated_BL225C.CDS.11763 or Annotated_BL225C.CDS.13170 or Annotated_BL225C.CDS.9484 or Annotated_BL225C.CDS.11895 or Annotated_BL225C.CDS.8583 or Annotated_BL225C.CDS.7583) or (Annotated_BL225C.CDS.10952 or Annotated_BL225C.CDS.11645 or Annotated_BL225C.CDS.3958) | -
rxn05381_c0: 14-methyl-3-hydroxy-hexa-decanoyl-ACP hydro-lyase | 14-methyl-3-hydroxy-hexa-decanoyl-ACP <-> H2O + 14-methyl-trans-hexa-dec-2-enoyl-ACP | cytosol | 4.2.1.0 | Annotated_BL225C.CDS.8276 or Annotated_BL225C.CDS.8886 | -
rxn05382_c0: 14-methyl-trans-hexa-dec-2-enoyl-ACP:NADP+ oxidoreductase (A-specific) | NADPH + H+ + 14-methyl-trans-hexa-dec-2-enoyl-ACP -> NADP + 14-methyl-hexa-decanoyl-ACP | cytosol | 1.3.1.0 | Annotated_BL225C.CDS.12904 | -
rxn05452_c0: 14-methyl-hexa-decanoyl-ACP:[acyl-carrier-protein] transferase | CoA + 14-methyl-hexa-decanoyl-ACP -> ACP + fa12coa | cytosol | 2.3.1.0 | unknown gene | -
rxn10206_c0: anteisoheptadecanoyl-glycerol-3-phosphate O-acyltransferase | Glycerol-3-phosphate + fa12coa -> CoA + 1-anteisoheptadecanoyl-sn-glycerol 3-phosphate | cytosol | 2.3.1.15 | Annotated_BL225C.CDS.1000 and Annotated_BL225C.CDS.7988 | -
rxn10215_c0: anteisoheptadecanoyl-1-acylglycerol-3-phosphate O-acyltransferase | fa12coa + 1-anteisoheptadecanoyl-sn-glycerol 3-phosphate -> CoA + 1,2-dianteisoheptadecanoyl-sn-glycerol 3-phosphate | cytosol | 2.3.1.51 | Annotated_BL225C.CDS.7271 or Annotated_BL225C.CDS.7185 | -
rxn10254_c0: anteisoheptadecanoyl-Diacylglycerol kinase | ATP + 1,2-Dianteisoheptadecanoyl-sn-glycerol <-> ADP + 1,2-dianteisoheptadecanoyl-sn-glycerol 3-phosphate | cytosol | 2.7.1.107 | Annotated_BL225C.CDS.8767 | -
rxn10221_c0: anteisoheptadecanoyl-phosphatidate cytidylyltransferase | 1,2-dianteisoheptadecanoyl-sn-glycerol 3-phosphate + CTP <-> PPi + CDP-1,2-dianteisoheptadecanoylglycerol | cytosol | 2.7.7.41 | Annotated_BL225C.CDS.7272 or Annotated_BL225C.CDS.8272 | -
rxn10227_c0: anteisoheptadecanoyl-CDPdiacylglycerol-serine O-phosphatidyltransferase | L-Serine + CDP-1,2-dianteisoheptadecanoylglycerol -> H+ + CMP + Dianteisoheptadecanoylphosphatidylserine | cytosol | 2.7.8.8 | Annotated_BL225C.CDS.7888 or (Annotated_BL225C.CDS.4598) | -
rxn10233_c0: anteisoheptadecanoyl-phosphatidylserine decarboxylase | 2 H+ + Dianteisoheptadecanoylphosphatidylserine <-> CO2 + Dianteisoheptadecanoylphosphatidylethanolamine | cytosol | 4.1.1.65 | Annotated_BL225C.CDS.7887 | -
rxn10260_c0: anteisoheptadecanoyl-CDPdiacylglycerol:sn-glycerol-3-phosphate 3-phosphatidyltransferase | Glycerol-3-phosphate + CDP-1,2-dianteisoheptadecanoylglycerol <-> CMP + Dianteisoheptadecanoylphosphatidylglycerophosphate | cytosol | 2.7.8.5 | Annotated_BL225C.CDS.7270 or Annotated_BL225C.CDS.7936 | -
rxn10266_c0: anteisoheptadecanoyl-Phosphatidylglycerophosphate phosphohydrolase | H2O + Dianteisoheptadecanoylphosphatidylglycerophosphate -> H+ + Phosphate + Dianteisoheptadecanoylphosphatidylglycerol | cytosol | 3.1.3.27 | Annotated_BL225C.CDS.10213 | -
rxn05438_c0: 14-methyl-trans-hexa-dec-2-enoyl-ACP:NAD+ oxidoreductase (A-specific) | NADH + H+ + 14-methyl-trans-hexa-dec-2-enoyl-ACP -> NAD + 14-methyl-hexa-decanoyl-ACP | cytosol | 1.3.1.0 | (Annotated_BL225C.CDS.7655 or Annotated_BL225C.CDS.10487) or (Annotated_BL225C.CDS.11282) | -
rxn05437_c0: 12-methyl-trans-tetra-dec-2-enoyl-ACP:NAD+ oxidoreductase (A-specific) | NADH + H+ + 12-methyl-trans-tetra-dec-2-enoyl-ACP -> NAD + 12-methyl-tetra-decanoyl-ACP | cytosol | 1.3.1.0 | (Annotated_BL225C.CDS.7655 or Annotated_BL225C.CDS.10487) or (Annotated_BL225C.CDS.11282) | -
rxn05436_c0: 10-methyl-trans-dodec-2-enoyl-ACP:NAD+ oxidoreductase (A-specific) | NADH + H+ + 10-methyl-trans-dodec-2-enoyl-ACP -> NAD + 10-methyl-dodecanoyl-ACP | cytosol | 1.3.1.0 | (Annotated_BL225C.CDS.7655 or Annotated_BL225C.CDS.10487) or (Annotated_BL225C.CDS.11282) | -
rxn05435_c0: 8-methyl-trans-dec-2-enoyl-ACP:NAD+ oxidoreductase (A-specific) | NADH + H+ + 8-methyl-trans-dec-2-enoyl-ACP -> NAD + 8-methyl-decanoyl-ACP | cytosol | 1.3.1.0 | (Annotated_BL225C.CDS.7655 or Annotated_BL225C.CDS.10487) or (Annotated_BL225C.CDS.11282) | -
rxn05434_c0: 6-methyl-trans-oct-2-enoyl-ACP:NAD+ oxidoreductase (A-specific) | NADH + H+ + 6-methyl-trans-oct-2-enoyl-ACP -> NAD + 6-methyl-octanoyl-ACP | cytosol | 1.3.1.0 | (Annotated_BL225C.CDS.7655 or Annotated_BL225C.CDS.10487) or (Annotated_BL225C.CDS.11282) | -
rxn05433_c0: 4-methyl-trans-hex-2-enoyl-ACP:NAD+ oxidoreductase (A-specific) | NADH + H+ + 4-methyl-trans-hex-2-enoyl-ACP -> NAD + 4-methyl-hexanoyl-ACP | cytosol | 1.3.1.0 | (Annotated_BL225C.CDS.7655 or Annotated_BL225C.CDS.10487) or (Annotated_BL225C.CDS.11282) | -
rxn05409_c0: 2-methylpropionyl-ACP:malonyl-[acyl-carrier-protein] C-acyltransferase (decarboxylating) | H+ + Malonyl-acyl-carrierprotein- + isobutyryl-ACP -> CO2 + ACP + 4-methyl-3-oxo-pentanoyl-ACP | cytosol | 2.3.1.0 | (Annotated_BL225C.CDS.7989 and (Annotated_BL225C.CDS.7910 or Annotated_BL225C.CDS.8884 or Annotated_BL225C.CDS.8885)) or Annotated_BL225C.CDS.10488 | -
rxn05410_c0: 4-methyl-3-oxo-pentanoyl-ACP:NADP+ oxidoreductase | NADPH + H+ + 4-methyl-3-oxo-pentanoyl-ACP <-> NADP + 4-methyl-3-hydroxy-pentanoyl-ACP | cytosol | 1.1.1.0 | (Annotated_BL225C.CDS.9974 or Annotated_BL225C.CDS.7476 or Annotated_BL225C.CDS.8579 or Annotated_BL225C.CDS.12239 or Annotated_BL225C.CDS.11895 or Annotated_BL225C.CDS.11781 or Annotated_BL225C.CDS.9510 or Annotated_BL225C.CDS.10534 or Annotated_BL225C.CDS.10604 or Annotated_BL225C.CDS.8758 or Annotated_BL225C.CDS.9282 or Annotated_BL225C.CDS.7908 or Annotated_BL225C.CDS.10198 or Annotated_BL225C.CDS.9513 or Annotated_BL225C.CDS.13631 or Annotated_BL225C.CDS.11763 or Annotated_BL225C.CDS.13170 or Annotated_BL225C.CDS.9484 or Annotated_BL225C.CDS.11895 or Annotated_BL225C.CDS.8583 or Annotated_BL225C.CDS.7583) or (Annotated_BL225C.CDS.10952 or Annotated_BL225C.CDS.11645 or Annotated_BL225C.CDS.3958) | -
rxn05411_c0: 4-methyl-3-hydroxy-pentanoyl-ACP hydro-lyase | 4-methyl-3-hydroxy-pentanoyl-ACP <-> H2O + 4-methyl-trans-pent-2-enoyl-ACP | cytosol | 4.2.1.0 | Annotated_BL225C.CDS.8276 or Annotated_BL225C.CDS.8886 | -
rxn05412_c0: 4-methyl-trans-pent-2-enoyl-ACP:NADP+ oxidoreductase (A-specific) | NADPH + H+ + 4-methyl-trans-pent-2-enoyl-ACP -> NADP + 4-methyl-pentanoyl-ACP | cytosol | 1.3.1.0 | Annotated_BL225C.CDS.12904 | -
rxn05413_c0: 4-methyl-pentanoyl-ACP:malonyl-[acyl-carrier-protein] C-acyltransferase (decarboxylating) | H+ + Malonyl-acyl-carrierprotein- + 4-methyl-pentanoyl-ACP -> CO2 + ACP + 6-methyl-3-oxo-heptanoyl-ACP | cytosol | 2.3.1.0 | (Annotated_BL225C.CDS.7989 and (Annotated_BL225C.CDS.7910 or Annotated_BL225C.CDS.8884 or Annotated_BL225C.CDS.8885)) or Annotated_BL225C.CDS.10488 | -
rxn05414_c0: 6-methyl-3-oxo-heptanoyl-ACP:NADP+ oxidoreductase | NADPH + H+ + 6-methyl-3-oxo-heptanoyl-ACP <-> NADP + 6-methyl-3-hydroxy-heptanoyl-ACP | cytosol | 1.1.1.0 | (Annotated_BL225C.CDS.9974 or Annotated_BL225C.CDS.7476 or Annotated_BL225C.CDS.8579 or Annotated_BL225C.CDS.12239 or Annotated_BL225C.CDS.11895 or Annotated_BL225C.CDS.11781 or Annotated_BL225C.CDS.9510 or Annotated_BL225C.CDS.10534 or Annotated_BL225C.CDS.10604 or Annotated_BL225C.CDS.8758 or Annotated_BL225C.CDS.9282 or Annotated_BL225C.CDS.7908 or Annotated_BL225C.CDS.10198 or Annotated_BL225C.CDS.9513 or Annotated_BL225C.CDS.13631 or Annotated_BL225C.CDS.11763 or Annotated_BL225C.CDS.13170 or Annotated_BL225C.CDS.9484 or Annotated_BL225C.CDS.11895 or Annotated_BL225C.CDS.8583 or Annotated_BL225C.CDS.7583) or (Annotated_BL225C.CDS.10952 or Annotated_BL225C.CDS.11645 or Annotated_BL225C.CDS.3958) | -
rxn05415_c0: 6-methyl-3-hydroxy-heptanoyl-ACP hydro-lyase | 6-methyl-3-hydroxy-heptanoyl-ACP <-> H2O + 6-methyl-trans-hept-2-enoyl-ACP | cytosol | 4.2.1.0 | Annotated_BL225C.CDS.8276 or Annotated_BL225C.CDS.8886 | -
rxn05416_c0: 6-methyl-trans-hept-2-enoyl-ACP:NADP+ oxidoreductase (A-specific) | NADPH + H+ + 6-methyl-trans-hept-2-enoyl-ACP -> NADP + 6-methyl-heptanoyl-ACP | cytosol | 1.3.1.0 | Annotated_BL225C.CDS.12904 | -
rxn05417_c0: 6-methyl-heptanoyl-ACP:malonyl-[acyl-carrier-protein] C-acyltransferase (decarboxylating) | H+ + Malonyl-acyl-carrierprotein- + 6-methyl-heptanoyl-ACP -> CO2 + ACP + 8-methyl-3-oxo-nonanoyl-ACP | cytosol | 2.3.1.0 | (Annotated_BL225C.CDS.7989 and (Annotated_BL225C.CDS.7910 or Annotated_BL225C.CDS.8884 or Annotated_BL225C.CDS.8885)) or Annotated_BL225C.CDS.10488 | -
rxn05418_c0: 8-methyl-3-oxo-nonanoyl-ACP:NADP+ oxidoreductase | NADPH + H+ + 8-methyl-3-oxo-nonanoyl-ACP <-> NADP + 8-methyl-3-hydroxy-nonanoyl-ACP | cytosol | 1.1.1.0 | (Annotated_BL225C.CDS.9974 or Annotated_BL225C.CDS.7476 or Annotated_BL225C.CDS.8579 or Annotated_BL225C.CDS.12239 or Annotated_BL225C.CDS.11895 or Annotated_BL225C.CDS.11781 or Annotated_BL225C.CDS.9510 or Annotated_BL225C.CDS.10534 or Annotated_BL225C.CDS.10604 or Annotated_BL225C.CDS.8758 or Annotated_BL225C.CDS.9282 or Annotated_BL225C.CDS.7908 or Annotated_BL225C.CDS.10198 or Annotated_BL225C.CDS.9513 or Annotated_BL225C.CDS.13631 or Annotated_BL225C.CDS.11763 or Annotated_BL225C.CDS.13170 or Annotated_BL225C.CDS.9484 or Annotated_BL225C.CDS.11895 or Annotated_BL225C.CDS.8583 or Annotated_BL225C.CDS.7583) or (Annotated_BL225C.CDS.10952 or Annotated_BL225C.CDS.11645 or Annotated_BL225C.CDS.3958) | -
rxn05419_c0: 8-methyl-3-hydroxy-nonanoyl-ACP hydro-lyase | 8-methyl-3-hydroxy-nonanoyl-ACP <-> H2O + 8-methyl-trans-non-2-enoyl-ACP | cytosol | 4.2.1.0 | Annotated_BL225C.CDS.8276 or Annotated_BL225C.CDS.8886 | -
rxn05420_c0: 8-methyl-trans-non-2-enoyl-ACP:NADP+ oxidoreductase (A-specific) | NADPH + H+ + 8-methyl-trans-non-2-enoyl-ACP -> NADP + 8-methyl-nonanoyl-ACP | cytosol | 1.3.1.0 | Annotated_BL225C.CDS.12904 | -
rxn05421_c0: 8-methyl-nonanoyl-ACP:malonyl-[acyl-carrier-protein] C-acyltransferase (decarboxylating) | H+ + Malonyl-acyl-carrierprotein- + 8-methyl-nonanoyl-ACP -> CO2 + ACP + 10-methyl-3-oxo-undecanoyl-ACP | cytosol | 2.3.1.0 | (Annotated_BL225C.CDS.7989 and (Annotated_BL225C.CDS.7910 or Annotated_BL225C.CDS.8884 or Annotated_BL225C.CDS.8885)) or Annotated_BL225C.CDS.10488 | -
rxn05422_c0: 10-methyl-3-oxo-undecanoyl-ACP:NADP+ oxidoreductase | NADPH + H+ + 10-methyl-3-oxo-undecanoyl-ACP <-> NADP + 10-methyl-3-hydroxy-undecanoyl-ACP | cytosol | 1.1.1.0 | (Annotated_BL225C.CDS.9974 or Annotated_BL225C.CDS.7476 or Annotated_BL225C.CDS.8579 or Annotated_BL225C.CDS.12239 or Annotated_BL225C.CDS.11895 or Annotated_BL225C.CDS.11781 or Annotated_BL225C.CDS.9510 or Annotated_BL225C.CDS.10534 or Annotated_BL225C.CDS.10604 or Annotated_BL225C.CDS.8758 or Annotated_BL225C.CDS.9282 or Annotated_BL225C.CDS.7908 or Annotated_BL225C.CDS.10198 or Annotated_BL225C.CDS.9513 or Annotated_BL225C.CDS.13631 or Annotated_BL225C.CDS.11763 or Annotated_BL225C.CDS.13170 or Annotated_BL225C.CDS.9484 or Annotated_BL225C.CDS.11895 or Annotated_BL225C.CDS.8583 or Annotated_BL225C.CDS.7583) or (Annotated_BL225C.CDS.10952 or Annotated_BL225C.CDS.11645 or Annotated_BL225C.CDS.3958) | -
rxn05423_c0: 10-methyl-3-hydroxy-undecanoyl-ACP hydro-lyase | 10-methyl-3-hydroxy-undecanoyl-ACP <-> H2O + 10-methyl-trans-undec-2-enoyl-ACP | cytosol | 4.2.1.0 | Annotated_BL225C.CDS.8276 or Annotated_BL225C.CDS.8886 | -
rxn05424_c0: 10-methyl-trans-undec-2-enoyl-ACP:NADP+ oxidoreductase (A-specific) | NADPH + H+ + 10-methyl-trans-undec-2-enoyl-ACP -> NADP + 10-methyl-undecanoyl-ACP | cytosol | 1.3.1.0 | Annotated_BL225C.CDS.12904 | -
rxn05425_c0: 10-methyl-undecanoyl-ACP:malonyl-[acyl-carrier-protein] C-acyltransferase (decarboxylating) | H+ + Malonyl-acyl-carrierprotein- + 10-methyl-undecanoyl-ACP -> CO2 + ACP + 12-methyl-3-oxo-tridecanoyl-ACP | cytosol | 2.3.1.0 | (Annotated_BL225C.CDS.7989 and (Annotated_BL225C.CDS.7910 or Annotated_BL225C.CDS.8884 or Annotated_BL225C.CDS.8885)) or Annotated_BL225C.CDS.10488 | -
rxn05426_c0: 12-methyl-3-oxo-tridecanoyl-ACP:NADP+ oxidoreductase | NADPH + H+ + 12-methyl-3-oxo-tridecanoyl-ACP <-> NADP + 12-methyl-3-hydroxy-tridecanoyl-ACP | cytosol | 1.1.1.0 | (Annotated_BL225C.CDS.9974 or Annotated_BL225C.CDS.7476 or Annotated_BL225C.CDS.8579 or Annotated_BL225C.CDS.12239 or Annotated_BL225C.CDS.11895 or Annotated_BL225C.CDS.11781 or Annotated_BL225C.CDS.9510 or Annotated_BL225C.CDS.10534 or Annotated_BL225C.CDS.10604 or Annotated_BL225C.CDS.8758 or Annotated_BL225C.CDS.9282 or Annotated_BL225C.CDS.7908 or Annotated_BL225C.CDS.10198 or Annotated_BL225C.CDS.9513 or Annotated_BL225C.CDS.13631 or Annotated_BL225C.CDS.11763 or Annotated_BL225C.CDS.13170 or Annotated_BL225C.CDS.9484 or Annotated_BL225C.CDS.11895 or Annotated_BL225C.CDS.8583 or Annotated_BL225C.CDS.7583) or (Annotated_BL225C.CDS.10952 or Annotated_BL225C.CDS.11645 or Annotated_BL225C.CDS.3958) | -
rxn05427_c0: 12-methyl-3-hydroxy-tridecanoyl-ACP hydro-lyase | 12-methyl-3-hydroxy-tridecanoyl-ACP <-> H2O + 12-methyl-trans-tridec-2-enoyl-ACP | cytosol | 4.2.1.0 | Annotated_BL225C.CDS.8276 or Annotated_BL225C.CDS.8886 | -
rxn05428_c0: 12-methyl-trans-tridec-2-enoyl-ACP:NADP+ oxidoreductase (A-specific) | NADPH + H+ + 12-methyl-trans-tridec-2-enoyl-ACP -> NADP + 12-methyl-tridecanoyl-ACP | cytosol | 1.3.1.0 | Annotated_BL225C.CDS.12904 | -
rxn05429_c0: 12-methyl-tridecanoyl-ACP:malonyl-[acyl-carrier-protein] C-acyltransferase (decarboxylating) | H+ + Malonyl-acyl-carrierprotein- + 12-methyl-tridecanoyl-ACP -> CO2 + ACP + 14-methyl-3-oxo-pentadecanoyl-ACP | cytosol | 2.3.1.0 | (Annotated_BL225C.CDS.7989 and (Annotated_BL225C.CDS.7910 or Annotated_BL225C.CDS.8884 or Annotated_BL225C.CDS.8885)) or Annotated_BL225C.CDS.10488 | -
rxn05430_c0: 14-methyl-3-oxo-pentadecanoyl-ACP:NADP+ oxidoreductase | NADPH + H+ + 14-methyl-3-oxo-pentadecanoyl-ACP <-> NADP + 14-methyl-3-hydroxy-pentadecanoyl-ACP | cytosol | 1.1.1.0 | (Annotated_BL225C.CDS.9974 or Annotated_BL225C.CDS.7476 or Annotated_BL225C.CDS.8579 or Annotated_BL225C.CDS.12239 or Annotated_BL225C.CDS.11895 or Annotated_BL225C.CDS.11781 or Annotated_BL225C.CDS.9510 or Annotated_BL225C.CDS.10534 or Annotated_BL225C.CDS.10604 or Annotated_BL225C.CDS.8758 or Annotated_BL225C.CDS.9282 or Annotated_BL225C.CDS.7908 or Annotated_BL225C.CDS.10198 or Annotated_BL225C.CDS.9513 or Annotated_BL225C.CDS.13631 or Annotated_BL225C.CDS.11763 or Annotated_BL225C.CDS.13170 or Annotated_BL225C.CDS.9484 or Annotated_BL225C.CDS.11895 or Annotated_BL225C.CDS.8583 or Annotated_BL225C.CDS.7583) or (Annotated_BL225C.CDS.10952 or Annotated_BL225C.CDS.11645 or Annotated_BL225C.CDS.3958) | -
rxn05431_c0: 14-methyl-3-hydroxy-pentadecanoyl-ACP hydro-lyase | 14-methyl-3-hydroxy-pentadecanoyl-ACP <-> H2O + 14-methyl-trans-pentadec-2-enoyl-ACP | cytosol | 4.2.1.0 | Annotated_BL225C.CDS.8276 or Annotated_BL225C.CDS.8886 | -
rxn05432_c0: 14-methyl-trans-pentadec-2-enoyl-ACP:NADP+ oxidoreductase (A-specific) | NADPH + H+ + 14-methyl-trans-pentadec-2-enoyl-ACP -> NADP + 14-methyl-pentadecanoyl-ACP | cytosol | 1.3.1.0 | Annotated_BL225C.CDS.12904 | -
rxn05450_c0: 14-methyl-trans-pentadec-2-enoyl-ACP:NAD+ oxidoreductase (A-specific) | NADH + H+ + 14-methyl-trans-pentadec-2-enoyl-ACP -> NAD + 14-methyl-pentadecanoyl-ACP | cytosol | 1.3.1.0 | (Annotated_BL225C.CDS.7655 or Annotated_BL225C.CDS.10487) or (Annotated_BL225C.CDS.11282) | -
rxn05449_c0: 12-methyl-trans-tridec-2-enoyl-ACP:NAD+ oxidoreductase (A-specific) | NADH + H+ + 12-methyl-trans-tridec-2-enoyl-ACP -> NAD + 12-methyl-tridecanoyl-ACP | cytosol | 1.3.1.0 | (Annotated_BL225C.CDS.7655 or Annotated_BL225C.CDS.10487) or (Annotated_BL225C.CDS.11282) | -
rxn05448_c0: 10-methyl-trans-undec-2-enoyl-ACP:NAD+ oxidoreductase (A-specific) | NADH + H+ + 10-methyl-trans-undec-2-enoyl-ACP -> NAD + 10-methyl-undecanoyl-ACP | cytosol | 1.3.1.0 | (Annotated_BL225C.CDS.7655 or Annotated_BL225C.CDS.10487) or (Annotated_BL225C.CDS.11282) | -
rxn05447_c0: 8-methyl-trans-non-2-enoyl-ACP:NAD+ oxidoreductase (A-specific) | NADH + H+ + 8-methyl-trans-non-2-enoyl-ACP -> NAD + 8-methyl-nonanoyl-ACP | cytosol | 1.3.1.0 | (Annotated_BL225C.CDS.7655 or Annotated_BL225C.CDS.10487) or (Annotated_BL225C.CDS.11282) | -
rxn05446_c0: 6-methyl-trans-hept-2-enoyl-ACP:NAD+ oxidoreductase (A-specific) | NADH + H+ + 6-methyl-trans-hept-2-enoyl-ACP -> NAD + 6-methyl-heptanoyl-ACP | cytosol | 1.3.1.0 | (Annotated_BL225C.CDS.7655 or Annotated_BL225C.CDS.10487) or (Annotated_BL225C.CDS.11282) | -
rxn05445_c0: 4-methyl-trans-pent-2-enoyl-ACP:NAD+ oxidoreductase (A-specific) | NADH + H+ + 4-methyl-trans-pent-2-enoyl-ACP -> NAD + 4-methyl-pentanoyl-ACP | cytosol | 1.3.1.0 | (Annotated_BL225C.CDS.7655 or Annotated_BL225C.CDS.10487) or (Annotated_BL225C.CDS.11282) | -
rxn05460_c0: 3-Oxooctodecanoyl-ACP:malonyl-[acyl-carrier-protein] C-acyltransferase (decarboxylating) | H+ + Malonyl-acyl-carrierprotein- + hexadecanoyl-acp -> CO2 + ACP + 3-Oxooctodecanoyl-ACP | cytosol | 2.3.1.0 | (Annotated_BL225C.CDS.7989 and (Annotated_BL225C.CDS.7910 or Annotated_BL225C.CDS.8884 or Annotated_BL225C.CDS.8885)) or Annotated_BL225C.CDS.10488 | -
rxn05461_c0: 3-Hydroxyoctodecanoyl-ACP:NADP+ oxidoreductase | NADPH + H+ + 3-Oxooctodecanoyl-ACP <-> NADP + 3-Hydroxyoctodecanoyl-ACP | cytosol | 1.1.1.0 | (Annotated_BL225C.CDS.9974 or Annotated_BL225C.CDS.7476 or Annotated_BL225C.CDS.8579 or Annotated_BL225C.CDS.12239 or Annotated_BL225C.CDS.11895 or Annotated_BL225C.CDS.11781 or Annotated_BL225C.CDS.9510 or Annotated_BL225C.CDS.10534 or Annotated_BL225C.CDS.10604 or Annotated_BL225C.CDS.8758 or Annotated_BL225C.CDS.9282 or Annotated_BL225C.CDS.7908 or Annotated_BL225C.CDS.10198 or Annotated_BL225C.CDS.9513 or Annotated_BL225C.CDS.13631 or Annotated_BL225C.CDS.11763 or Annotated_BL225C.CDS.13170 or Annotated_BL225C.CDS.9484 or Annotated_BL225C.CDS.11895 or Annotated_BL225C.CDS.8583 or Annotated_BL225C.CDS.7583) or (Annotated_BL225C.CDS.10952 or Annotated_BL225C.CDS.11645 or Annotated_BL225C.CDS.3958) | -
rxn05462_c0: trans-Octodec-2-enoyl-ACP hydro-lyase | 3-Hydroxyoctodecanoyl-ACP <-> H2O + trans-Octodec-2-enoyl-ACP | cytosol | 4.2.1.0 | Annotated_BL225C.CDS.8276 or Annotated_BL225C.CDS.8886 | -
rxn05463_c0: Octodecanoyl-ACP:NADP+ oxidoreductase (A-specific) | NADPH + H+ + trans-Octodec-2-enoyl-ACP -> NADP + Octodecanoyl-ACP | cytosol | 1.3.1.0 | Annotated_BL225C.CDS.12904 | -
rxn05464_c0: trans-Octodec-2-enoyl-ACP:NAD+ oxidoreductase (A-specific) | NADH + H+ + trans-Octodec-2-enoyl-ACP -> NAD + Octodecanoyl-ACP | cytosol | 1.3.1.0 | (Annotated_BL225C.CDS.7655 or Annotated_BL225C.CDS.10487) or (Annotated_BL225C.CDS.11282) | -
rxn08300_c0: diacylglycerol kinase (n-C18:1) | 1,2-Diacyl-sn-glycerol dioctadec-11-enoyl + ATP <-> ADP + 1,2-dioctadec-11-enoyl-sn-glycerol 3-phosphate | cytosol | 2.7.1.107 | Annotated_BL225C.CDS.8767 | -
rxn08312_c0: CDP-diacylglycerol synthetase (n-C18:1) | 1,2-dioctadec-11-enoyl-sn-glycerol 3-phosphate + CTP <-> PPi + CDP-1,2-dioctadec-11-enoylglycerol | cytosol | 2.7.7.41 | Annotated_BL225C.CDS.7272 or Annotated_BL225C.CDS.8272 | -
rxn09114_c0: Phosphatidylglycerol synthase (n-C18:1) | CDP-1,2-dioctadec-11-enoylglycerol + Glycerol-3-phosphate <-> CMP + Phosphatidylglycerophosphate dioctadec-11-enoyl | cytosol | 2.7.8.5 | Annotated_BL225C.CDS.7270 or Annotated_BL225C.CDS.7936 | -
rxn09107_c0: phosphatidylglycerol phosphate phosphatase (n-C18:1) | H2O + Phosphatidylglycerophosphate dioctadec-11-enoyl -> Phosphatidylglycerol dioctadec-11-enoyl + H+ + Phosphate | cytosol | 3.1.3.27 | Annotated_BL225C.CDS.10213 | -
rxn09211_c0: Phosphatidylserine syntase (n-C18:1) | L-Serine + CDP-1,2-dioctadec-11-enoylglycerol -> H+ + CMP + phosphatidylserine dioctadec-11-enoyl | cytosol | 2.7.8.8 | Annotated_BL225C.CDS.7888 or (Annotated_BL225C.CDS.4598) | -
rxn09203_c0: Phosphatidylserine decarboxylase (n-C18:1) | 2 H+ + phosphatidylserine dioctadec-11-enoyl <-> phosphatidylethanolamine dioctadec-11-enoyl + CO2 | cytosol | 4.1.1.65 | Annotated_BL225C.CDS.7887 | -
rxnMMPE: phosphatidylethanolamine methylation | phosphatidylethanolamine dioctadec-11-enoyl + S-Adenosyl-L-methionine <-> S-Adenosyl-homocysteine + cpdMMPE | cytosol | - | Annotated_BL225C.CDS.10575 | -
rxnDMPE: monomethylphosphatidylethanolamine methylation | S-Adenosyl-L-methionine + cpdMMPE <-> S-Adenosyl-homocysteine + cpdDMPE | cytosol | - | Annotated_BL225C.CDS.10575 | -
rxnPC: dimethylphosphatidylethanolamine methylation | S-Adenosyl-L-methionine + cpdDMPE <-> Lecithin + S-Adenosyl-homocysteine | cytosol | - | Annotated_BL225C.CDS.10575 | -